Phosphatidylethanolamine Biosynthesis PE(18:3(6Z,9Z,12Z)/18:3(9Z,12Z,15Z)) (SMP0015326, PW016198)

Organism: Homo sapiens
Category: Metabolite Pathway / Metabolic

Description
Phosphatidylethanolamines (PE) are a class of phospholipids that incorporate a phosphoric acid headgroup into a diacylglycerol backbone. They are the second most abundant phospholipid in eukaryotic cell membranes, and contrary to phosphatidylcholine, it is concentrated with phosphatidylserine in the cell membrane's inner leaflet. In Homo sapiens, there exist two phosphatidylethanolamine biosynthesis pathways. In the visualization, all enzymes that are dark green in colour are membrane-localized. The first pathway synthesizes phosphatidylethanolamine from ethanolamine via the Kennedy pathway. First, the cytosol-localized enzyme choline/ethanolamine kinase catalyzes the conversion of choline into phosphocholine. Second, choline-phosphate cytidylyltransferase, localized to the endoplasmic reticulum membrane, catalyzes the conversion of phosphocholine to CDP-choline. Last, choline/ethanolaminephosphotransferase catalyzes phosphatidylcholine biosynthesis from CDP-choline. It requires either magnesium or manganese ions as cofactors. Phosphatidylethanolamine is also synthesized from phosphatidylserine at the mitochondrial inner membrane by phosphatidylserine decarboxylase. Phosphatidylserine, itself, is synthesized using a base-exchange reaction with phosphatidylcholine. This reaction is catalyzed by phosphatidylserine synthase which is located in the endoplasmic reticulum membrane.

Reactions
1. PC(18:3(6Z,9Z,12Z)/18:3(9Z,12Z,15Z)) + L-Serine => Choline + PS(18:3(6Z,9Z,12Z)/18:3(9Z,12Z,15Z)); catalysed by Phosphatidylserine synthase 1 (PTDSS1); EC 2.7.8.-
2. PS(18:3(6Z,9Z,12Z)/18:3(9Z,12Z,15Z)) => PE(18:3(6Z,9Z,12Z)/18:3(9Z,12Z,15Z)) + Carbon dioxide; catalysed by Phosphatidylserine decarboxylase proenzyme (PISD)
3. Ethanolamine + Adenosine triphosphate => Adenosine diphosphate + Hydrogen Ion + O-Phosphoethanolamine; catalysed by Choline kinase alpha (CHKA); EC 2.7.1.82
4. Cytidine triphosphate + O-Phosphoethanolamine => CDP-Ethanolamine + Pyrophosphate; catalysed by Ethanolamine-phosphate cytidylyltransferase (PCYT2); EC 2.7.7.14
5. CDP-Ethanolamine + DG(18:3(6Z,9Z,12Z)/18:3(9Z,12Z,15Z)/0:0) => Cytidine monophosphate + PE(18:3(6Z,9Z,12Z)/18:3(9Z,12Z,15Z)); catalysed by Choline/ethanolaminephosphotransferase 1 (CEPT1)

Linked pathways
Phosphatidylcholine Biosynthesis via PC(18:3(6Z,9Z,12Z)/18:3(9Z,12Z,15Z))

Proteins
Phosphatidylserine synthase 1 (PTDSS1, P48651); Phosphatidylserine decarboxylase proenzyme (PISD, Q9UG56); Ethanolamine-phosphate cytidylyltransferase (PCYT2, Q99447); Choline/ethanolaminephosphotransferase 1 (CEPT1, Q9Y6K0); Choline kinase alpha (CHKA, P35790)

Metabolites
Adenosine diphosphate; Adenosine triphosphate; CDP-Ethanolamine; Carbon dioxide; Choline; Cytidine monophosphate; Cytidine triphosphate; DG(18:3(6Z,9Z,12Z)/18:3(9Z,12Z,15Z)/0:0); Ethanolamine; Hydrogen Ion; L-Serine; O-Phosphoethanolamine; PC(18:3(6Z,9Z,12Z)/18:3(9Z,12Z,15Z)); PE(18:3(6Z,9Z,12Z)/18:3(9Z,12Z,15Z)); PS(18:3(6Z,9Z,12Z)/18:3(9Z,12Z,15Z)); Pyrophosphate

References
PMID 22791820, PMID 10893425, PMID 19915674, PMID 1618328, PMID 16554811, PMID 15489334, PMID 9083101, PMID 14702039